# Glycine, serine and threonine metabolism - Thermotoga sp. 2812B
KEGG pathway thq00260
Organism: Thermotoga sp. 2812B (Prokaryotes > Bacteria > Thermotogota > Thermotoga)
Derived from the reference map by orthology, which does not show that the pathway is active here.
Class: Metabolism > Amino acid metabolism

[Threonine biosynthesis, aspartate => homoserine => threonine (module M00018, complete in this genome)]
Step 1: L-Aspartate => 4-Phospho-L-aspartate. ATP + L-Aspartate <=> ADP + 4-Phospho-L-aspartate (R00480, EC 2.7.2.4). Catalysed by aspartate kinase: T2812B_06590; bifunctional aspartokinase / homoserine dehydrogenase 1: T2812B_01945.
Step 2: 4-Phospho-L-aspartate => L-Aspartate 4-semialdehyde. L-Aspartate 4-semialdehyde + Orthophosphate + NADP+ <=> 4-Phospho-L-aspartate + NADPH + H+ (R02291, EC 1.2.1.11). Catalysed by aspartate-semialdehyde dehydrogenase: T2812B_06565.
Step 3: L-Aspartate 4-semialdehyde <=> L-Homoserine. L-Homoserine + NAD+ <=> L-Aspartate 4-semialdehyde + NADH + H+ (R01773, EC 1.1.1.3). Catalysed by bifunctional aspartokinase / homoserine dehydrogenase 1: T2812B_01945. Alternatively: L-Homoserine + NADP+ <=> L-Aspartate 4-semialdehyde + NADPH + H+ (R01775, EC 1.1.1.3). Catalysed by bifunctional aspartokinase / homoserine dehydrogenase 1: T2812B_01945.
Step 4: L-Homoserine => O-Phospho-L-homoserine. ATP + L-Homoserine <=> ADP + O-Phospho-L-homoserine (R01771, EC 2.7.1.39). Catalysed by homoserine kinase: T2812B_01955.
Step 5: O-Phospho-L-homoserine => L-Threonine. O-Phospho-L-homoserine + H2O <=> L-Threonine + Orthophosphate (R01466, EC 4.2.3.1). Catalysed by threonine synthase: T2812B_01950.

[Glycine cleavage system (module M00621, complete in this genome)]
Step 1: Glycine + Lipoylprotein <=> [Protein]-S8-aminomethyldihydrolipoyllysine + CO2 (R03425, EC 1.4.4.2). Catalysed by glycine cleavage system P protein (glycine dehydrogenase) subunit 1: T2812B_03735; glycine cleavage system P protein (glycine dehydrogenase) subunit 2: T2812B_03730.
Step 2: [Protein]-S8-aminomethyldihydrolipoyllysine + Tetrahydrofolate <=> Dihydrolipoylprotein + 5,10-Methylenetetrahydrofolate + Ammonia (R04125, EC 2.1.2.10). Catalysed by glycine cleavage system T protein (aminomethyltransferase): gcvT (T2812B_03745).
Step 3: Dihydrolipoylprotein => Lipoylprotein. Dihydrolipoylprotein + NAD+ <=> Lipoylprotein + NADH + H+ (R03815, EC 1.8.1.4). Catalysed by dihydrolipoyl dehydrogenase: T2812B_02795.
Step 4: From the substrate of step 2: Glycine + Tetrahydrofolate => Ammonia + 5,10-Methylenetetrahydrofolate. Glycine + Tetrahydrofolate + NAD+ <=> 5,10-Methylenetetrahydrofolate + Ammonia + CO2 + NADH + H+ (R01221, EC 1.4.1.27). Catalysed by glycine cleavage system P protein (glycine dehydrogenase) subunit 1: T2812B_03735; glycine cleavage system P protein (glycine dehydrogenase) subunit 2: T2812B_03730; dihydrolipoyl dehydrogenase: T2812B_02795; glycine cleavage system T protein (aminomethyltransferase): gcvT; glycine cleavage system H protein: T2812B_03740.

[Serine biosynthesis, glycerate-3P => serine (module M00020, partly present)]
Step 1: 3-Phospho-D-glycerate <=> 3-Phosphonooxypyruvate. 3-Phospho-D-glycerate + NAD+ <=> 3-Phosphonooxypyruvate + NADH + H+ (R01513, EC 1.1.1.95). Catalysed by D-3-phosphoglycerate dehydrogenase / 2-oxoglutarate reductase: T2812B_03090.
Step 2: 3-Phosphonooxypyruvate <=> O-Phospho-L-serine. Reaction R04173. No gene is listed for this step.
Step 3: O-Phospho-L-serine => L-Serine. O-Phospho-L-serine + H2O <=> L-Serine + Orthophosphate (R00582, EC 3.1.3.3). Catalysed by phosphoserine phosphatase: T2812B_07270.

[Further reactions]
* Glycine <=> L-Serine. 5,10-Methylenetetrahydrofolate + Glycine + H2O <=> Tetrahydrofolate + L-Serine (R00945, EC 2.1.2.1). Catalysed by glycine hydroxymethyltransferase: glyA (T2812B_01055).
* L-Serine => Pyruvate. L-Serine <=> Pyruvate + Ammonia (R00220, EC 4.3.1.19). Catalysed by threonine dehydratase: T2812B_02945.
* L-Threonine <=> Glycine. L-Threonine <=> Glycine + Acetaldehyde (R00751, EC 4.1.2.48). Catalysed by threonine aldolase: T2812B_05415.
* Glycine <=> L-Allothreonine. L-Allothreonine <=> Glycine + Acetaldehyde (R06171, EC 4.1.2.48). Catalysed by threonine aldolase: T2812B_05415.
* L-Threonine => 2-Oxobutanoate. L-Threonine <=> 2-Oxobutanoate + Ammonia (R00996, EC 4.3.1.19). Catalysed by threonine dehydratase: T2812B_02945.
* L-Serine <=> Hydroxypyruvate. L-Serine + Pyruvate <=> Hydroxypyruvate + L-Alanine (R00585, EC 2.6.1.51). Catalysed by serine---pyruvate transaminase: T2812B_07145.
* L-Serine => L-Tryptophan. L-Serine + Indoleglycerol phosphate <=> L-Tryptophan + D-Glyceraldehyde 3-phosphate + H2O (R02722, EC 4.2.1.20). Catalysed by tryptophan synthase alpha chain: trpA (T2812B_04115); tryptophan synthase beta chain: T2812B_04110; tryptophan synthase beta chain: T2812B_01985.
* D-Glycerate <=> Hydroxypyruvate. D-Glycerate + NAD+ <=> Hydroxypyruvate + NADH + H+ (R01388, EC 1.1.1.81). Catalysed by hydroxypyruvate reductase: T2812B_07140.
* D-Glycerate <=> Hydroxypyruvate. D-Glycerate + NADP+ <=> Hydroxypyruvate + NADPH + H+ (R01392, EC 1.1.1.81). Catalysed by hydroxypyruvate reductase: T2812B_07140.
* D-Glycerate => 2-Phospho-D-glycerate. D-Glycerate + ATP <=> 2-Phospho-D-glycerate + ADP (R08572, EC 2.7.1.165). Catalysed by glycerate 2-kinase: T2812B_06260.
* 2-Phospho-D-glycerate <=> 3-Phospho-D-glycerate (R01518, EC 5.4.2.12). Catalysed by 2,3-bisphosphoglycerate-independent phosphoglycerate mutase: T2812B_05300.

[Modules complete in this genome]
* Threonine biosynthesis, aspartate => homoserine => threonine (M00018)
* Glycine cleavage system (M00621)
